A KEGG organism pathway
Organism: Calothrix sp. NIES-3974 (Prokaryotes > Bacteria > Cyanobacteriota > Calothrix)
Derived from the reference map by orthology, which does not show that the pathway is active here.

[Reaction sequence 1]
(1) Pyruvate => (S)-2-Acetolactate. (S)-2-Acetolactate + CO2 <=> 2 Pyruvate (R00226, EC 2.2.1.6). Catalysed by acetolactate synthase I/II/III large subunit: NIES3974_31630, NIES3974_40990; acetolactate synthase I/III small subunit: NIES3974_35600.
(2) (S)-2-Acetolactate <=> 3-Hydroxy-3-methyl-2-oxobutanoic acid (R05071, EC 1.1.1.86). Catalysed by ketol-acid reductoisomerase: NIES3974_35670.
(3) 3-Hydroxy-3-methyl-2-oxobutanoic acid => (R)-2,3-Dihydroxy-3-methylbutanoate. (R)-2,3-Dihydroxy-3-methylbutanoate + NADP+ <=> 3-Hydroxy-3-methyl-2-oxobutanoic acid + NADPH + H+ (R04440, EC 1.1.1.86). Catalysed by ketol-acid reductoisomerase: NIES3974_35670.
  Alternative to steps 2-3: (S)-2-Acetolactate => (R)-2,3-Dihydroxy-3-methylbutanoate. (R)-2,3-Dihydroxy-3-methylbutanoate + NADP+ <=> (S)-2-Acetolactate + NADPH + H+ (R04439, EC 1.1.1.86). Catalysed by ketol-acid reductoisomerase: NIES3974_35670.
(4) (R)-2,3-Dihydroxy-3-methylbutanoate => 3-Methyl-2-oxobutanoic acid. (R)-2,3-Dihydroxy-3-methylbutanoate <=> 3-Methyl-2-oxobutanoic acid + H2O (R04441, EC 4.2.1.9). Catalysed by dihydroxy-acid dehydratase: NIES3974_48650.
(5) 3-Methyl-2-oxobutanoic acid <=> L-Valine. L-Valine + 2-Oxoglutarate <=> 3-Methyl-2-oxobutanoic acid + L-Glutamate (R01214, EC 2.6.1.42). Catalysed by branched-chain amino acid aminotransferase: ilvE (NIES3974_23150).
(6) New starting compound: 2-Oxobutanoate => (S)-2-Aceto-2-hydroxybutanoate. Pyruvate + 2-Oxobutanoate <=> (S)-2-Aceto-2-hydroxybutanoate + CO2 (R08648, EC 2.2.1.6). Catalysed by acetolactate synthase I/II/III large subunit: NIES3974_31630, NIES3974_40990; acetolactate synthase I/III small subunit: NIES3974_35600.
(7) (S)-2-Aceto-2-hydroxybutanoate <=> (R)-3-Hydroxy-3-methyl-2-oxopentanoate (R05069, EC 1.1.1.86). Catalysed by ketol-acid reductoisomerase: NIES3974_35670.
(8) (R)-3-Hydroxy-3-methyl-2-oxopentanoate => (R)-2,3-Dihydroxy-3-methylpentanoate. (R)-2,3-Dihydroxy-3-methylpentanoate + NADP+ <=> (R)-3-Hydroxy-3-methyl-2-oxopentanoate + NADPH + H+ (R05068, EC 1.1.1.86). Catalysed by ketol-acid reductoisomerase: NIES3974_35670.
(9) (R)-2,3-Dihydroxy-3-methylpentanoate => (S)-3-Methyl-2-oxopentanoic acid. (R)-2,3-Dihydroxy-3-methylpentanoate <=> (S)-3-Methyl-2-oxopentanoic acid + H2O (R05070, EC 4.2.1.9). Catalysed by dihydroxy-acid dehydratase: NIES3974_48650.
(10) (S)-3-Methyl-2-oxopentanoic acid <=> L-Isoleucine. L-Isoleucine + 2-Oxoglutarate <=> (S)-3-Methyl-2-oxopentanoic acid + L-Glutamate (R02199, EC 2.6.1.42). Catalysed by branched-chain amino acid aminotransferase: ilvE.

[Reaction sequence 2]
(1) Oxaloacetate + Acetyl-CoA => Citrate. Citrate + CoA <=> Acetyl-CoA + H2O + Oxaloacetate (R00351, EC 2.3.3.1). Catalysed by citrate synthase: NIES3974_15390.
(2) Citrate => Isocitrate. Citrate <=> cis-Aconitate + H2O (R01325, EC 4.2.1.3). Catalysed by aconitate hydratase 2 / 2-methylisocitrate dehydratase: NIES3974_13290. Then: Isocitrate <=> cis-Aconitate + H2O (R01900, EC 4.2.1.3). Catalysed by aconitate hydratase 2 / 2-methylisocitrate dehydratase: NIES3974_13290. Alternatively: Citrate <=> Isocitrate (R01324, EC 4.2.1.3). Catalysed by aconitate hydratase 2 / 2-methylisocitrate dehydratase: NIES3974_13290.
(3) Isocitrate => 2-Oxoglutarate. Isocitrate + NADP+ <=> Oxalosuccinate + NADPH + H+ (R01899, EC 1.1.1.42). Catalysed by isocitrate dehydrogenase: NIES3974_13990. Then: Oxalosuccinate <=> 2-Oxoglutarate + CO2 (R00268, EC 1.1.1.42). Catalysed by isocitrate dehydrogenase: NIES3974_13990. Alternatively: Isocitrate + NADP+ <=> 2-Oxoglutarate + CO2 + NADPH + H+ (R00267, EC 1.1.1.42). Catalysed by isocitrate dehydrogenase: NIES3974_13990.

[Reaction sequence 3]
(1) L-Glutamate => N-Acetyl-L-glutamate. Acetyl-CoA + L-Glutamate <=> CoA + N-Acetyl-L-glutamate (R00259, EC 2.3.1.1). Catalysed by amino-acid N-acetyltransferase: NIES3974_24250, NIES3974_47870; glutamate N-acetyltransferase / amino-acid N-acetyltransferase: NIES3974_19360.
(2) N-Acetyl-L-glutamate => N-Acetyl-L-glutamate 5-phosphate. ATP + N-Acetyl-L-glutamate <=> ADP + N-Acetyl-L-glutamate 5-phosphate (R02649, EC 2.7.2.8). Catalysed by acetylglutamate kinase: argB (NIES3974_13690).
(3) N-Acetyl-L-glutamate 5-phosphate => N-Acetyl-L-glutamate 5-semialdehyde. N-Acetyl-L-glutamate 5-semialdehyde + Orthophosphate + NADP+ <=> N-Acetyl-L-glutamate 5-phosphate + NADPH + H+ (R03443, EC 1.2.1.38). Catalysed by N-acetyl-gamma-glutamyl-phosphate reductase: NIES3974_31640.
(4) N-Acetyl-L-glutamate 5-semialdehyde => N-Acetylornithine. N-Acetylornithine + 2-Oxoglutarate <=> N-Acetyl-L-glutamate 5-semialdehyde + L-Glutamate (R02283, EC 2.6.1.11). Catalysed by acetylornithine/N-succinyldiaminopimelate aminotransferase: argD (NIES3974_40060).
(5) N-Acetylornithine => L-Ornithine. N-Acetylornithine + L-Glutamate <=> L-Ornithine + N-Acetyl-L-glutamate (R02282, EC 2.3.1.35). Catalysed by glutamate N-acetyltransferase / amino-acid N-acetyltransferase: NIES3974_19360.

[Reaction sequence 4]
(1) 3-Methyl-2-oxobutanoic acid + Acetyl-CoA => alpha-Isopropylmalate. alpha-Isopropylmalate + CoA <=> Acetyl-CoA + 3-Methyl-2-oxobutanoic acid + H2O (R01213, EC 2.3.3.13). Catalysed by 2-isopropylmalate synthase: NIES3974_40510.
(2) alpha-Isopropylmalate => (2R,3S)-3-Isopropylmalate. alpha-Isopropylmalate <=> 2-Isopropylmaleate + H2O (R03968, EC 4.2.1.33). Catalysed by 3-isopropylmalate/(R)-2-methylmalate dehydratase large subunit: leuC (NIES3974_28090); 3-isopropylmalate/(R)-2-methylmalate dehydratase small subunit: NIES3974_12090. Then: (2R,3S)-3-Isopropylmalate <=> 2-Isopropylmaleate + H2O (R04001, EC 4.2.1.33). Catalysed by 3-isopropylmalate/(R)-2-methylmalate dehydratase large subunit: leuC; 3-isopropylmalate/(R)-2-methylmalate dehydratase small subunit: NIES3974_12090.
(3) (2R,3S)-3-Isopropylmalate => 4-Methyl-2-oxopentanoate. (2R,3S)-3-Isopropylmalate + NAD+ <=> (2S)-2-Isopropyl-3-oxosuccinate + NADH + H+ (R04426, EC 1.1.1.85). Catalysed by 3-isopropylmalate dehydrogenase: NIES3974_26510. Then: 4-Methyl-2-oxopentanoate + CO2 <=> (2S)-2-Isopropyl-3-oxosuccinate (R01652). Non-enzymatic.

[Reaction sequence 5]
(1) Pyruvate + Thiamin diphosphate => 2-(alpha-Hydroxyethyl)thiamine diphosphate. Pyruvate + Thiamin diphosphate <=> 2-(alpha-Hydroxyethyl)thiamine diphosphate + CO2 (R00014, EC 1.2.4.1, 2.2.1.6). Catalysed by pyruvate dehydrogenase E1 component subunit alpha: NIES3974_23520; pyruvate dehydrogenase E1 component subunit beta: NIES3974_27140; acetolactate synthase I/II/III large subunit: NIES3974_31630, NIES3974_40990; acetolactate synthase I/III small subunit: NIES3974_35600.
(2) 2-(alpha-Hydroxyethyl)thiamine diphosphate + Enzyme N6-(lipoyl)lysine <=> [Dihydrolipoyllysine-residue acetyltransferase] S-acetyldihydrolipoyllysine + Thiamin diphosphate (R03270, EC 1.2.4.1). Catalysed by pyruvate dehydrogenase E1 component subunit alpha: NIES3974_23520; pyruvate dehydrogenase E1 component subunit beta: NIES3974_27140.
(3) [Dihydrolipoyllysine-residue acetyltransferase] S-acetyldihydrolipoyllysine => Acetyl-CoA + Enzyme N6-(dihydrolipoyl)lysine. Acetyl-CoA + Enzyme N6-(dihydrolipoyl)lysine <=> CoA + [Dihydrolipoyllysine-residue acetyltransferase] S-acetyldihydrolipoyllysine (R02569, EC 2.3.1.12). Catalysed by pyruvate dehydrogenase E2 component (dihydrolipoyllysine-residue acetyltransferase): NIES3974_10040.
  Alternative to steps 1-3: Pyruvate => Acetyl-CoA. Pyruvate + CoA + NAD+ <=> Acetyl-CoA + CO2 + NADH + H+ (R00209, EC 1.2.1.104). Catalysed by pyruvate dehydrogenase E1 component subunit alpha: NIES3974_23520; pyruvate dehydrogenase E1 component subunit beta: NIES3974_27140; dihydrolipoyl dehydrogenase: NIES3974_47060; pyruvate dehydrogenase E2 component (dihydrolipoyllysine-residue acetyltransferase): NIES3974_10040. Alternatively: 2 Reduced ferredoxin + Acetyl-CoA + CO2 + 2 H+ <=> 2 Oxidized ferredoxin + Pyruvate + CoA (R01196, EC 1.2.7.1). Catalysed by pyruvate-ferredoxin/flavodoxin oxidoreductase: NIES3974_41690. Alternatively: Pyruvate + CoA + Oxidized flavodoxin <=> Acetyl-CoA + CO2 + Reduced flavodoxin (R10866, EC 1.2.8.1). Catalysed by pyruvate-ferredoxin/flavodoxin oxidoreductase: NIES3974_41690.
(4) Enzyme N6-(dihydrolipoyl)lysine => Enzyme N6-(lipoyl)lysine. Enzyme N6-(dihydrolipoyl)lysine + NAD+ <=> Enzyme N6-(lipoyl)lysine + NADH + H+ (R07618, EC 1.8.1.4). Catalysed by dihydrolipoyl dehydrogenase: NIES3974_47060.

[Reaction sequence 6 (genes listed for only part of it)]
(1) Pyruvate => (R)-2-Methylmalate. Reaction R07399. No gene is listed for this step.
(2) (R)-2-Methylmalate => 2-Methylmaleate. (R)-2-Methylmalate <=> 2-Methylmaleate + H2O (R03896, EC 4.2.1.35). Catalysed by 3-isopropylmalate/(R)-2-methylmalate dehydratase large subunit: leuC; 3-isopropylmalate/(R)-2-methylmalate dehydratase small subunit: NIES3974_12090.
(3) 2-Methylmaleate => D-erythro-3-Methylmalate. 2-Methylmaleate + H2O <=> D-erythro-3-Methylmalate (R03898, EC 4.2.1.35). Catalysed by 3-isopropylmalate/(R)-2-methylmalate dehydratase large subunit: leuC; 3-isopropylmalate/(R)-2-methylmalate dehydratase small subunit: NIES3974_12090.
(4) D-erythro-3-Methylmalate => 2-Oxobutanoate. 2-Oxobutanoate + CO2 + NADH + H+ <=> D-erythro-3-Methylmalate + NAD+ (R00994, EC 1.1.1.85). Catalysed by 3-isopropylmalate dehydrogenase: NIES3974_26510.

[Further reactions]
  L-Aspartate => 4-Phospho-L-aspartate. ATP + L-Aspartate <=> ADP + 4-Phospho-L-aspartate (R00480, EC 2.7.2.4). Catalysed by aspartate kinase: NIES3974_26120.
  4-Phospho-L-aspartate => L-Aspartate 4-semialdehyde. L-Aspartate 4-semialdehyde + Orthophosphate + NADP+ <=> 4-Phospho-L-aspartate + NADPH + H+ (R02291, EC 1.2.1.11). Catalysed by aspartate-semialdehyde dehydrogenase: NIES3974_48580.
  Links 2-Oxoglutarate + L-Phenylalanine and L-Glutamate + Phenylpyruvate. L-Phenylalanine + 2-Oxoglutarate <=> Phenylpyruvate + L-Glutamate (R00694, EC 2.6.1.1). Catalysed by aspartate aminotransferase: NIES3974_21690.
  Links 2-Oxoglutarate + L-Tyrosine and L-Glutamate + 3-(4-Hydroxyphenyl)pyruvate. L-Tyrosine + 2-Oxoglutarate <=> 3-(4-Hydroxyphenyl)pyruvate + L-Glutamate (R00734, EC 2.6.1.1). Catalysed by aspartate aminotransferase: NIES3974_21690.
  2-Oxoglutarate => Succinyl-CoA. 2-Oxoglutarate + CoA + NAD+ <=> Succinyl-CoA + CO2 + NADH + H+ (R08549, EC 1.2.1.105). Catalysed by dihydrolipoyl dehydrogenase: NIES3974_47060.
  2-Oxoadipate => Glutaryl-CoA. 2-Oxoadipate + CoA + NAD+ <=> Glutaryl-CoA + CO2 + NADH + H+ (R01933, EC 1.2.1.-). Catalysed by dihydrolipoyl dehydrogenase: NIES3974_47060.
  3-Methyl-2-oxobutanoic acid => 2-Methylpropanoyl-CoA. 3-Methyl-2-oxobutanoic acid + CoA + NAD+ <=> 2-Methylpropanoyl-CoA + CO2 + NADH + H+ (R01210, EC 1.2.1.25). Catalysed by dihydrolipoyl dehydrogenase: NIES3974_47060.
  2-Oxobutanoate <=> (S)-2-Aminobutanoate. (S)-2-Aminobutanoate + 2-Oxoglutarate <=> 2-Oxobutanoate + L-Glutamate (R10991, EC 2.6.1.42). Catalysed by branched-chain amino acid aminotransferase: ilvE.
  (S)-3-Methyl-2-oxopentanoic acid => (S)-2-Methylbutanoyl-CoA. (S)-3-Methyl-2-oxopentanoic acid + CoA + NAD+ <=> (S)-2-Methylbutanoyl-CoA + CO2 + NADH + H+ (R03171, EC 1.2.1.25). Catalysed by dihydrolipoyl dehydrogenase: NIES3974_47060.
  Oxaloacetate <=> L-Aspartate. L-Aspartate + 2-Oxoglutarate <=> Oxaloacetate + L-Glutamate (R00355, EC 2.6.1.1). Catalysed by aspartate aminotransferase: NIES3974_21690.
  alpha-Isopropylmalate => (2R,3S)-3-Isopropylmalate. (2R,3S)-3-Isopropylmalate <=> alpha-Isopropylmalate (R10170, EC 4.2.1.33). Catalysed by 3-isopropylmalate/(R)-2-methylmalate dehydratase large subunit: leuC; 3-isopropylmalate/(R)-2-methylmalate dehydratase small subunit: NIES3974_12090.
  (2R,3S)-3-Isopropylmalate => 4-Methyl-2-oxopentanoate. (2R,3S)-3-Isopropylmalate + NAD+ <=> 4-Methyl-2-oxopentanoate + CO2 + NADH + H+ (R10052, EC 1.1.1.85). Catalysed by 3-isopropylmalate dehydrogenase: NIES3974_26510.
  4-Methyl-2-oxopentanoate <=> L-Leucine. L-Leucine + 2-Oxoglutarate <=> 4-Methyl-2-oxopentanoate + L-Glutamate (R01090, EC 2.6.1.42). Catalysed by branched-chain amino acid aminotransferase: ilvE.
  4-Methyl-2-oxopentanoate => 3-Methylbutanoyl-CoA. 4-Methyl-2-oxopentanoate + CoA + NAD+ <=> 3-Methylbutanoyl-CoA + CO2 + NADH + H+ (R01651, EC 1.2.1.25). Catalysed by dihydrolipoyl dehydrogenase: NIES3974_47060.
  L-Alanine <=> Pyruvate. L-Alanine + Glyoxylate <=> Pyruvate + Glycine (R00369, EC 2.6.1.44). Catalysed by alanine-glyoxylate transaminase / serine-glyoxylate transaminase / serine-pyruvate transaminase: NIES3974_44000.
  2-(2'-Methylthio)ethylmalic acid <=> 3-(2'-Methylthio)ethylmalic acid (R08620, EC 4.2.1.170). Catalysed by 3-isopropylmalate/(R)-2-methylmalate dehydratase large subunit: leuC.
  Links 2-Oxo-5-methylthiopentanoic acid and Homomethionine. 2-Oxo-5-methylthiopentanoic acid + L-Amino acid <=> Homomethionine + 2-Oxo acid (R08622, EC 2.6.1.-). Catalysed by branched-chain amino acid aminotransferase: ilvE.
  2-(3'-Methylthio)propylmalic acid <=> 3-(3'-Methylthio)propylmalic acid (R08624, EC 4.2.1.170). Catalysed by 3-isopropylmalate/(R)-2-methylmalate dehydratase large subunit: leuC.
  Links 2-Oxo-6-methylthiohexanoic acid and Dihomomethionine. 2-Oxo-6-methylthiohexanoic acid + L-Amino acid <=> Dihomomethionine + 2-Oxo acid (R08626, EC 2.6.1.-). Catalysed by branched-chain amino acid aminotransferase: ilvE.
  2-(4'-Methylthio)butylmalic acid <=> 3-(4'-Methylthio)butylmalic acid (R08628, EC 4.2.1.170). Catalysed by 3-isopropylmalate/(R)-2-methylmalate dehydratase large subunit: leuC.
  2-(5'-Methylthio)pentylmalic acid <=> 3-(5'-Methylthio)pentylmalic acid (R08634, EC 4.2.1.170). Catalysed by 3-isopropylmalate/(R)-2-methylmalate dehydratase large subunit: leuC.
  2-(6'-Methylthio)hexylmalic acid <=> 3-(6'-Methylthio)hexylmalic acid (R08641, EC 4.2.1.170). Catalysed by 3-isopropylmalate/(R)-2-methylmalate dehydratase large subunit: leuC.
  2-(7'-Methylthio)heptylmalic acid <=> 3-(7'-Methylthio)heptylmalic acid (R08645, EC 4.2.1.170). Catalysed by 3-isopropylmalate/(R)-2-methylmalate dehydratase large subunit: leuC.

The pathway described above: 2-Oxocarboxylic acid metabolism - Calothrix sp. NIES-3974
KEGG pathway cals01210
Class: Pathway map

[Modules complete in this genome]
  Valine/isoleucine biosynthesis, pyruvate => valine / 2-oxobutanoate => isoleucine (M00019)
  Ornithine biosynthesis, glutamate => ornithine (M00028)
  Citrate cycle, first carbon oxidation, oxaloacetate => 2-oxoglutarate (M00010)
  Leucine biosynthesis, 2-oxoisovalerate => 2-oxoisocaproate (M00432)
  Pyruvate oxidation, pyruvate => acetyl-CoA (M00307)
